Cardiolipin Biosynthesis CL(18:0/18:1(9Z)/20:2(11Z,14Z)/14:0) (SMP0212547)

Organism: Homo sapiens
Category: Metabolite Pathway / Metabolic

Description
Cardiolipin (CL) is an important component of the inner mitochondrial membrane where it constitutes about 20% of the total lipid composition. It is essential for the optimal function of numerous enzymes that are involved in mitochondrial energy metabolism (Wikipedia). Cardiolipin biosynthesis occurs mainly in the mitochondria, but there also exists an alternative synthesis route for CDP-diacylglycerol that takes place in the endoplasmic reticulum. This second route may supplement this pathway. All membrane-localized enzymes are coloured dark green in the image. First, dihydroxyacetone phosphate (or glycerone phosphate) from glycolysis is used by the cytosolic enzyme glycerol-3-phosphate dehydrogenase [NAD(+)] to synthesize sn-glycerol 3-phosphate. Second, the mitochondrial outer membrane enzyme glycerol-3-phosphate acyltransferase esterifies an acyl-group to the sn-1 position of sn-glycerol 3-phosphate to form 1-acyl-sn-glycerol 3-phosphate (lysophosphatidic acid or LPA). Third, the enzyme 1-acyl-sn-glycerol-3-phosphate acyltransferase converts LPA into phosphatidic acid (PA or 1,2-diacyl-sn-glycerol 3-phosphate) by esterifying an acyl-group to the sn-2 position of the glycerol backbone. PA is then transferred to the inner mitochondrial membrane to continue cardiolipin synthesis. Fourth, magnesium-dependent phosphatidate cytidylyltransferase catalyzes the conversion of PA into CDP-diacylglycerol. Fifth, CDP-diacylglycerol--glycerol-3-phosphate 3-phosphatidyltransferase synthesizes phosphatidylglycerophosphate (PGP). Sixth, phosphatidylglycerophosphatase and protein-tyrosine phosphatase dephosphorylates PGP to form phosphatidylglycerol (PG). Last, cardiolipin synthase catalyzes the synthesis of cardiolipin by transferring a phosphatidyl group from a second CDP-diacylglycerol to PG. It requires a divalent metal cation cofactor.

Reactions among these elements
1. Dihydroxyacetone phosphate + NADH => Glycerol 3-phosphate + NAD; catalyst: Glycerol-3-phosphate dehydrogenase [NAD(+)], cytoplasmic (GPD1)
2. LysoPA(18:0/0:0) + Oleoyl-CoA => PA(18:0/18:1(9Z)) + Coenzyme A; catalyst: 1-Acyl-sn-glycerol-3-phosphate acyltransferase epsilon (AGPAT5)
3. Cytidine triphosphate + PA(18:0/18:1(9Z)) => Pyrophosphate + CDP-DG(18:0/18:1(9Z)); catalyst: Phosphatidate cytidylyltransferase 2 (CDS2)
4. CDP-DG(18:0/18:1(9Z)) + Glycerol 3-phosphate => PGP(18:0/18:1(9Z)) + Cytidine monophosphate; catalyst: CDP-diacylglycerol--glycerol-3-phosphate 3-phosphatidyltransferase, mitochondrial (PGS1)

Proteins
Glycerol-3-phosphate dehydrogenase [NAD(+)], cytoplasmic (GPD1, P21695); 1-Acyl-sn-glycerol-3-phosphate acyltransferase epsilon (AGPAT5, Q9NUQ2); Phosphatidate cytidylyltransferase 2 (CDS2, O95674); CDP-diacylglycerol--glycerol-3-phosphate 3-phosphatidyltransferase, mitochondrial (PGS1, Q32NB8); Phosphatidylglycerophosphatase and protein-tyrosine phosphatase 1 (PTPMT1, Q8WUK0); Cardiolipin synthase (CRLS1, Q9UJA2); Glycerol-3-phosphate acyltransferase

Genes in the diagram
GPAM

Metabolites
CDP-DG(18:0/18:1(9Z)); Coenzyme A; Cytidine monophosphate; Cytidine triphosphate; Dihydroxyacetone phosphate; Glycerol 3-phosphate; Heptadecanoyl-CoA; Hydrogen Ion; LysoPA(18:0/0:0); NAD; NADH; Oleoyl-CoA; PA(18:0/18:1(9Z)); PG(16:0/16:0); PGP(18:0/18:1(9Z)); Phosphate; Pyrophosphate; Water

References
PMID 16678169, PMID 21173190, PMID 22409430, PMID 16460752, PMID 24549054, PMID 7772607, PMID 14702039, PMID 17974005